Fatty Acid Biosynthesis FASII in Streptococcus pyogenes MGAS6180
Subsystem of Streptococcus pyogenes MGAS6180 SEED model (ModelSEED/ProjectNotebooks), a genome-scale metabolic model of Streptococcus pyogenes MGAS6180. It holds 26 reactions and 11 genes.

1. (3R)-3-Hydroxydecanoyl-[acyl-carrier-protein]:NADP+ oxidoreductase (rxn05338), EC 1.1.1.100
   NADP + (R)-3-Hydroxydecanoyl-[acyl-carrier protein] <=> NADPH + H+ + 3-oxodecanoyl-acp  (cytosol)
   Genes: peg.1860

2. (3R)-3-Hydroxybutanoyl-[acyl-carrier-protein] hydro-lyase (rxn05333), EC 2.3.1.85
   (R)-3-Hydroxydecanoyl-[acyl-carrier protein] <=> H2O + (2E)-Decenoyl-[acp]  (cytosol)
   Genes: peg.1857

3. (3R)-3-Hydroxybutanoyl-[acyl-carrier-protein] hydro-lyase (rxn05330), EC 2.3.1.85
   D-3-Hydroxyhexanoyl-[acp] <=> H2O + (2E)-Hexenoyl-[acp]  (cytosol)
   Genes: peg.1857

4. (3R)-3-Hydroxypalmitoyl-[acyl-carrier-protein] hydro-lyase (rxn05332), EC 2.3.1.85
   R-3-hydroxypalmitoyl-acyl-carrierprotein- <=> H2O + (2E)-Hexadecenoyl-[acp]  (cytosol)
   Genes: peg.1857

5. (3R)-3-Hydroxybutanoyl-[acyl-carrier-protein] hydro-lyase (rxn05329), EC 4.2.1.58
   (R)-3-Hydroxybutanoyl-[acyl-carrier protein] <=> H2O + But-2-enoyl-[acyl-carrier protein]  (cytosol)
   Genes: peg.1857

6. (3R)-3-Hydroxyoctanoyl-[acyl-carrier-protein]:NADP+ oxidoreductase (rxn05341), EC 1.1.1.100
   NADP + (R)-3-Hydroxyoctanoyl-[acyl-carrier protein] <=> NADPH + H+ + 3-oxooctanoyl-acp  (cytosol)
   Genes: peg.1860

7. (3R)-3-Hydroxydodecanoyl-[acyl-carrier-protein]:NADP+ oxidoreductase (rxn05340), EC 1.1.1.100
   NADP + D-3-Hydroxydodecanoyl-[acp] <=> NADPH + H+ + 3-oxododecanoyl-acp  (cytosol)
   Genes: peg.1860

8. (3R)-3-Hydroxypalmitoyl-[acyl-carrier-protein] hydro-lyase (rxn05335), EC 2.3.1.85
   HMA <=> H2O + (2E)-Tetradecenoyl-[acp]  (cytosol)
   Genes: peg.1857

9. (3R)-3-Hydroxybutanoyl-[acyl-carrier-protein] hydro-lyase (rxn05334), EC 2.3.1.85
   (R)-3-Hydroxyoctanoyl-[acyl-carrier protein] <=> H2O + (2E)-Octenoyl-[acp]  (cytosol)
   Genes: peg.1857

10. CoA:apo-[acyl-carrier-protein] pantetheinephosphotransferase (rxn06023), EC 2.7.8.7
   CoA + apo-ACP <=> Adenosine 3-5-bisphosphate + ACP  (cytosol)
   Genes: peg.35

11. acetyl-CoA:[acyl-carrier-protein] S-acetyltransferase (rxn05349), EC 2.3.1.38
   Acetyl-CoA + ACP <=> CoA + Acetyl-ACP  (cytosol)
   Genes: peg.1859 and peg.1864

12. Acyl-[acyl-carrier-protein]:malonyl-[acyl-carrier-protein] (rxn05347), EC 2.3.1.41
   H+ + Malonyl-acyl-carrierprotein- + Acetyl-ACP => CO2 + Acetoacetyl-ACP + ACP  (cytosol)
   Genes: peg.1859 and peg.1864

13. (3R)-3-Hydroxybutanoyl-[acyl-carrier protein]:NADP+ oxidoreductase (rxn05339), EC 1.1.1.100
   NADP + (R)-3-Hydroxybutanoyl-[acyl-carrier protein] <=> NADPH + H+ + Acetoacetyl-ACP  (cytosol)
   Genes: peg.1860

14. malonyl-ACP:[acyl-carrier-protein] transferase (rxn05465), EC 2.3.1.0
   Malonyl-CoA + ACP <=> CoA + Malonyl-acyl-carrierprotein-  (cytosol)
   Genes: peg.1861

15. Decanoyl-[acyl-carrier protein]:malonyl-[acyl-carrier-protein] (rxn05348), EC 2.3.1.41
   H+ + Decanoyl-ACP + Malonyl-acyl-carrierprotein- => CO2 + 3-oxododecanoyl-acp + ACP  (cytosol)
   Genes: peg.1859 and peg.1864

16. butyryl-[acyl-carrier protein]:malonyl-[acyl-carrier-protein] (rxn05346), EC 2.3.1.41
   H+ + Butyryl-ACP + Malonyl-acyl-carrierprotein- => CO2 + 3-Oxohexanoyl-[acp] + ACP  (cytosol)
   Genes: peg.1859 and peg.1864

17. (3R)-3-Hydroxyhexanoyl-[acyl-carrier-protein]:NADP+ oxidoreductase (rxn05337), EC 1.1.1.100
   NADP + D-3-Hydroxyhexanoyl-[acp] <=> NADPH + H+ + 3-Oxohexanoyl-[acp]  (cytosol)
   Genes: peg.1860

18. Tetradecanoyl-[acyl-carrier protein]:malonyl-[acyl-carrier-protein] (rxn05344), EC 2.3.1.41
   H+ + Myristoyl-ACP + Malonyl-acyl-carrierprotein- => CO2 + 3-oxohexadecanoyl-acp + ACP  (cytosol)
   Genes: peg.1859 and peg.1864

19. (3R)-3-Hydroxypalmitoyl-[acyl-carrier-protein]:NADP+ oxidoreductase (rxn05336), EC 1.1.1.100
   NADP + R-3-hydroxypalmitoyl-acyl-carrierprotein- <=> NADPH + H+ + 3-oxohexadecanoyl-acp  (cytosol)
   Genes: peg.1860

20. hexanoyl-[acyl-carrier protein]:malonyl-[acyl-carrier-protein] (rxn05350), EC 2.3.1.41
   H+ + Hexanoyl-ACP + Malonyl-acyl-carrierprotein- => CO2 + 3-oxooctanoyl-acp + ACP  (cytosol)
   Genes: peg.1859 and peg.1864

21. dodecanoyl-[acyl-carrier-protein]:malonyl-[acyl-carrier-protein] (rxn05345), EC 2.3.1.41
   H+ + Dodecanoyl-ACP + Malonyl-acyl-carrierprotein- => CO2 + 3-oxotetradecanoyl-acp + ACP  (cytosol)
   Genes: peg.1859 and peg.1864

22. (3R)-3-Hydroxytetradecanoyl-[acyl-carrier-protein]:NADP+ (rxn05342), EC 1.1.1.100
   NADP + HMA <=> NADPH + H+ + 3-oxotetradecanoyl-acp  (cytosol)
   Genes: peg.1860

23. Octanoyl-[acyl-carrier protein]:malonyl-[acyl-carrier-protein] (rxn05343), EC 2.3.1.41
   H+ + Octanoyl-ACP + Malonyl-acyl-carrierprotein- => CO2 + 3-oxodecanoyl-acp + ACP  (cytosol)
   Genes: peg.1859 and peg.1864

24. (3R)-3-Hydroxybutanoyl-[acyl-carrier-protein] hydro-lyase (rxn05331), EC 2.3.1.85
   D-3-Hydroxydodecanoyl-[acp] <=> H2O + (2E)-Dodecenoyl-[acp]  (cytosol)
   Genes: peg.1857

25. Acetyl-CoA:carbon-dioxide ligase (ADP-forming) (rxn06673), EC 6.4.1.2
   Acetyl-CoA + Carboxybiotin-carboxyl-carrier protein <=> Malonyl-CoA + Holo-[carboxylase]  (cytosol)
   Genes: peg.1854 and peg.1855

26. biotin-carboxyl-carrier-protein:carbon-dioxide ligase (ADP-forming) (rxn06672), EC 6.3.4.14
   ATP + H2CO3 + Holo-[carboxylase] <=> ADP + Phosphate + H+ + Carboxybiotin-carboxyl-carrier protein  (cytosol)
   Genes: peg.1486 and peg.1856 and peg.1858